Terpenoid backbone biosynthesis in Tistrella mobilis KA081020-065
Subsystem of KBase model GCF_000264455.2, a genome-scale metabolic model of Tistrella mobilis KA081020-065. It holds 12 reactions and 6 genes.
The model file names no subsystems; reactions are grouped by the subsystem or pathway that their identifiers have in BiGG, VMH, KEGG or MetaCyc, so a group may be only a fragment of its pathway.

reaction | equation | compartment | EC | gene rule | PMID
dimethyallyl diphosphate:NADP+ oxidoreductase | NADPH + H+ + 1-Hydroxy-2-methyl-2-butenyl 4-diphosphate -> H2O + NADP + DMAPP | cytosol | 1.17.1.2 | TMO_RS14080 | -
Dimethylallyl-diphosphate:isopentenyl-diphosphate | Isopentenyldiphosphate + DMAPP -> PPi + H+ + Geranyldiphosphate | cytosol | 2.5.1.1 | TMO_RS04850 | -
Geranyl-diphosphate:isopentenyl-diphosphate geranyltrans-transferase | Isopentenyldiphosphate + Geranyldiphosphate -> PPi + H+ + Farnesyldiphosphate | cytosol | 2.5.1.10 | TMO_RS04850 | -
Undecaprenyl diphosphate synthase | 8 Isopentenyldiphosphate + Farnesyldiphosphate <-> 8 PPi + 8 H+ + Bactoprenyl diphosphate | cytosol | 2.5.1.31 | TMO_RS08935 | -
(2E,6E)-farnesyl-diphosphate:isopentenyl-diphosphate farnesyltranstransferase (adding 3 isopentenyl units) | 3 Isopentenyldiphosphate + Farnesyldiphosphate -> 3 PPi + 3 H+ + all-trans-Hexaprenyl diphosphate | cytosol | 2.5.1.83 | - | -
1-Deoxy-D-xylulose-5-phosphate isomeroreductase | NADP + 2-C-methyl-D-erythritol4-phosphate <-> NADPH + H+ + 1-deoxy-D-xylulose5-phosphate | cytosol | 1.1.1.267 | TMO_RS08925 | -
1-hydroxy-2-methyl-2-(E)-butenyl 4-diphosphate reductase (dmpp) | NADH + H+ + 1-Hydroxy-2-methyl-2-butenyl 4-diphosphate -> H2O + NAD + DMAPP | cytosol | 1.17.1.2 | TMO_RS14080 | -
isopentenyl-diphosphate:NAD+ oxidoreductase | NADH + H+ + 1-Hydroxy-2-methyl-2-butenyl 4-diphosphate -> H2O + NAD + Isopentenyldiphosphate | cytosol | 1.17.1.2 | TMO_RS14080 | -
CTP: 2-C-Methyl-D-erythritol 4-phosphate cytidylyltransferase | CTP + 2-C-methyl-D-erythritol4-phosphate <-> PPi + 4--cytidine5-diphospho-2-C-methyl-D-erythritol | cytosol | 2.7.7.60 | TMO_RS08580 | -
ATP:4-(Cytidine 5'-diphospho)-2-C-methyl-D-erythritol 2-phosphotransferase | ATP + 4--cytidine5-diphospho-2-C-methyl-D-erythritol <-> ADP + H+ + 2-phospho-4--cytidine5-diphospho-2-C-methyl-D-erythritol | cytosol | 2.7.1.148 | TMO_RS24690 | -
2-Phospho-4-(cytidine 5'-diphospho)-2-C-methyl-D-erythritol CMP-lyase (cyclizing) | 2-phospho-4--cytidine5-diphospho-2-C-methyl-D-erythritol <-> CMP + 2-C-methyl-D-erythritol2-4-cyclodiphosphate | cytosol | 4.6.1.12 | TMO_RS08580 | -
isopentenyl-diphosphate:NAD(P)+ oxidoreductase | NADPH + H+ + 1-Hydroxy-2-methyl-2-butenyl 4-diphosphate -> H2O + NADP + Isopentenyldiphosphate | cytosol | 1.17.1.2 | TMO_RS14080 | -

Genes: TMO_RS14080, TMO_RS08925, TMO_RS08580, TMO_RS24690, TMO_RS04850, TMO_RS08935